AGORA2 Shigella flexneri 2930 71: Peptide metabolism
Organism: Shigella flexneri 2930 71
18 reactions and 7 genes.

1. Hydrolysis of L-alanyl-L-aspartate, EC 3.4.11.23
   L-alanyl-L-aspartate + Water <-> L-alanine + L-aspartate  (cytosol)
   Genes: SF293071_RS19010 or SF293071_RS00925 or SF293071_RS15485 or SF293071_RS18435 or SF293071_RS16135 or SF293071_RS07960 or (SF293071_RS16135 or SF293071_RS04695)

2. Hydrolysis of L-alanyl-L-glutamine, EC 3.4.11.23
   L-alanyl-L-glutamine + Water <-> L-alanine + L-glutamine  (cytosol)
   Genes: SF293071_RS19010 or SF293071_RS00925 or SF293071_RS15485 or SF293071_RS18435 or SF293071_RS16135 or SF293071_RS07960 or (SF293071_RS04695 or SF293071_RS16135)

3. Hydrolysis of L-alanyl-L-glutamate, EC 3.4.11.23
   L-alanyl-L-glutamate + Water <-> L-alanine + L-glutamate  (cytosol)
   Genes: SF293071_RS19010 or SF293071_RS00925 or SF293071_RS15485 or SF293071_RS18435 or SF293071_RS16135 or SF293071_RS07960 or (SF293071_RS04695 or SF293071_RS16135)

4. Hydrolysis of L-alanylglycine, EC 3.4.11.23
   L-alanylglycine + Water <-> L-alanine + Glycine  (cytosol)
   Genes: SF293071_RS19010 or SF293071_RS00925 or SF293071_RS15485 or SF293071_RS18435 or SF293071_RS16135 or SF293071_RS07960 or (SF293071_RS04695 or SF293071_RS16135)

5. Hydrolysis of L-alanyl-L-histidine, EC 3.4.11.23
   L-alanyl-L-histidine + Water <-> L-alanine + L-histidine  (cytosol)
   Genes: SF293071_RS19010 or SF293071_RS00925 or SF293071_RS15485 or SF293071_RS18435 or SF293071_RS16135 or SF293071_RS07960 or (SF293071_RS16135 or SF293071_RS04695)

6. Hydrolysis of L-alanyl-L-leucine, EC 3.4.11.23
   L-alanyl-L-leucine + Water <-> L-alanine + L-leucine  (cytosol)
   Genes: SF293071_RS19010 or SF293071_RS00925 or SF293071_RS15485 or SF293071_RS18435 or SF293071_RS16135 or SF293071_RS07960 or (SF293071_RS04695 or SF293071_RS16135)

7. Hydrolysis of L-alanyl-L-threonine, EC 3.4.11.23
   L-alanyl-L-threonine + Water <-> L-alanine + L-threonine  (cytosol)
   Genes: SF293071_RS19010 or SF293071_RS00925 or SF293071_RS15485 or SF293071_RS18435 or SF293071_RS16135 or SF293071_RS07960 or (SF293071_RS04695 or SF293071_RS16135)

8. Hydrolysis of L-methionyl-L-alanine, EC 3.4.11.23
   Water + L-methionyl-L-alanine <-> L-alanine + L-methionine  (cytosol)
   Genes: SF293071_RS19010 or SF293071_RS00925 or SF293071_RS15485 or SF293071_RS18435 or SF293071_RS16135 or SF293071_RS07960 or (SF293071_RS04695 or SF293071_RS16135)

9. Hydrolysis of Glycyl-L-methionine, EC 3.4.11.23
   Glycyl-L-methionine + Water <-> Glycine + L-methionine  (cytosol)
   Genes: SF293071_RS19010 or SF293071_RS00925 or SF293071_RS15485 or SF293071_RS18435 or SF293071_RS16135 or SF293071_RS07960 or (SF293071_RS16135 or SF293071_RS04695)

10. Hydrolysis of Glycyl-L-asparagine, EC 3.4.11.23
   Glycyl-L-asparagine + Water <-> L-asparagine + Glycine  (cytosol)
   Genes: SF293071_RS19010 or SF293071_RS00925 or SF293071_RS15485 or SF293071_RS18435 or SF293071_RS16135 or SF293071_RS07960 or (SF293071_RS04695 or SF293071_RS16135)

11. Hydrolysis of Glycyl-L-aspartate, EC 3.4.11.23
   Glycyl-L-aspartate + Water <-> L-aspartate + Glycine  (cytosol)
   Genes: SF293071_RS19010 or SF293071_RS00925 or SF293071_RS15485 or SF293071_RS18435 or SF293071_RS16135 or SF293071_RS07960 or (SF293071_RS04695 or SF293071_RS16135)

12. Hydrolysis of Glycyl-L-glutamine, EC 3.4.11.23
   Glycyl-L-glutamine + Water <-> L-glutamine + Glycine  (cytosol)
   Genes: SF293071_RS19010 or SF293071_RS00925 or SF293071_RS15485 or SF293071_RS18435 or SF293071_RS16135 or SF293071_RS07960 or (SF293071_RS04695 or SF293071_RS16135)

13. Hydrolysis of Glycyl-L-glutamate, EC 3.4.11.23
   Glycyl-L-glutamate + Water <-> L-glutamate + Glycine  (cytosol)
   Genes: SF293071_RS19010 or SF293071_RS00925 or SF293071_RS15485 or SF293071_RS18435 or SF293071_RS16135 or SF293071_RS07960 or (SF293071_RS16135 or SF293071_RS04695)

14. Hydrolysis of Glycylleucine, EC 3.4.11.2
   Glycylleucine + Water <-> Glycine + L-leucine  (cytosol)
   Genes: SF293071_RS19010 or SF293071_RS00925 or SF293071_RS15485 or SF293071_RS18435 or SF293071_RS16135 or SF293071_RS07960 or (SF293071_RS04695 or SF293071_RS16135)

15. Hydrolysis of Glycylphenylalanine, EC 3.4.11.2
   Glycylphenylalanine + Water <-> Glycine + L-phenylalanine  (cytosol)
   Genes: SF293071_RS19010 or SF293071_RS00925 or SF293071_RS15485 or SF293071_RS18435 or SF293071_RS16135 or SF293071_RS07960 or (SF293071_RS16135 or SF293071_RS04695)

16. Hydrolysis of Prolylglycine, EC 3.4.13.18
   Glycylproline + Water <-> Glycine + L-proline  (cytosol)
   Genes: SF293071_RS19010 or SF293071_RS00925 or SF293071_RS15485 or SF293071_RS18435 or SF293071_RS16135 or SF293071_RS07960 or (SF293071_RS04695 or SF293071_RS16135)

17. Hydrolysis of Glycyl-L-tyrosine, EC 3.4.11.23
   Glycyl-L-tyrosine + Water <-> Glycine + L-tyrosine  (cytosol)
   Genes: SF293071_RS19010 or SF293071_RS00925 or SF293071_RS15485 or SF293071_RS18435 or SF293071_RS16135 or SF293071_RS07960 or (SF293071_RS04695 or SF293071_RS16135)

18. Gly-Cys aminopeptidase
   Gly-Cys + Water -> L-cysteine + Glycine  (cytosol)
   Genes: SF293071_RS19010 or SF293071_RS00925 or SF293071_RS15485 or SF293071_RS18435 or SF293071_RS16135 or SF293071_RS07960 or (SF293071_RS04695 or SF293071_RS16135)

Genes: SF293071_RS19010, SF293071_RS00925, SF293071_RS15485, SF293071_RS18435, SF293071_RS16135, SF293071_RS07960, SF293071_RS04695